One subsystem of AGORA2 Bacteroides vulgatus ERR1022358, a genome-scale metabolic model of Bacteroides vulgatus ERR1022358, version 2.01: 23 reactions and 18 genes.

- 2 ATP + L-glutamine + Water + Bicarbonate → 2 ADP + Carbamoyl phosphate + L-glutamate + 2 proton + hydrogenphosphate in the cytosol. Carbamoyl-Phosphate Synthase (Glutamine-Hydrolysing) (EC 6.3.5.5), encoded by (ERR1022358.contigs.RAST.CDS.2935 or ERR1022358.contigs.RAST.CDS.1678) and ERR1022358.contigs.RAST.CDS.2936. Rhea 18636; KEGG R00575; MetaNetX MNXR96485.
- L-aspartate + Carbamoyl phosphate → N-Carbamoyl-L-aspartate + proton + hydrogenphosphate in the cytosol. aspartate carbamoyltransferase (EC 2.1.3.2), encoded by ERR1022358.contigs.RAST.CDS.2047 or ERR1022358.contigs.RAST.CDS.2046. Rhea 20016; KEGG R01397; MetaNetX MNXR96080.
- (S)-dihydroorotate + Water ⇌ N-Carbamoyl-L-aspartate + proton in the cytosol. Dihydroorotase (EC 3.5.2.3), encoded by ERR1022358.contigs.RAST.CDS.2358. Rhea 24299; KEGG R01993; MetaNetX MNXR97428.
- ATP + L-glutamine + Water + UTP → ADP + CTP + L-glutamate + 2 proton + hydrogenphosphate in the cytosol. CTP Synthase (Glutamine) (EC 6.3.4.2), encoded by ERR1022358.contigs.RAST.CDS.2032. Rhea 26429; KEGG R00573; MetaNetX MNXR96945.
- (S)-dihydroorotate + Ubiquinone-8 → Orotate + Ubiquinol-8 in the cytosol. dihydoorotic acid dehydrogenase (quinone8) (EC 1.3.5.2), encoded by ERR1022358.contigs.RAST.CDS.2075 and ERR1022358.contigs.RAST.CDS.2076. MetaNetX MNXR68704.
- Orotate + 5-Phospho-alpha-D-ribose 1-diphosphate → Orotidine 5-phosphate + Diphosphate in the cytosol. Orotidine-5-phosphate pyrophosphate phosphoribosyltransferase (EC 2.4.2.10), encoded by ERR1022358.contigs.RAST.CDS.4450. MetaNetX MNXR69599.
- proton + Orotidine 5-phosphate → Carbon dioxide + UMP in the cytosol. Orotidine-5-Phosphate Decarboxylase (EC 4.1.1.23), encoded by ERR1022358.contigs.RAST.CDS.2258. Rhea 11599; KEGG R00965; MetaNetX MNXR102190.
- (S)-dihydroorotate + Menaquinone 8 → Menaquinol 8 + Orotate in the cytosol. dihydroorotic acid (menaquinone-8) (EC 1.3.5.2), encoded by ERR1022358.contigs.RAST.CDS.2076 and ERR1022358.contigs.RAST.CDS.2075. MetaNetX MNXR26702.
- ATP + Uridine → ADP + proton + UMP in the cytosol. Uridine Kinase (ATP:Uridine) (EC 2.7.1.213, 2.7.1.48), encoded by ERR1022358.contigs.RAST.CDS.2867 or ERR1022358.contigs.RAST.CDS.678. KEGG R00964; MetaNetX MNXR105162.
- Cytidine + dCTP → CMP + dCDP + proton in the cytosol. cytidine kinase (dCTP:Cytidine) (EC 2.7.1.48), encoded by ERR1022358.contigs.RAST.CDS.2867. MetaNetX MNXR73903.
- Cytidine + dUTP → CMP + dUDP + proton in the cytosol. cytidine kinase (dUTP:Cytidine) (EC 2.7.1.48), encoded by ERR1022358.contigs.RAST.CDS.2867. MetaNetX MNXR73904.
- Cytidine + dATP → CMP + dADP + proton in the cytosol. cytidine kinase (dATP:Cytidine) (EC 2.7.1.48), encoded by ERR1022358.contigs.RAST.CDS.2867. MetaNetX MNXR59265.
- Cytidine + dGTP → CMP + dGDP + proton in the cytosol. cytidine kinase (dGTP:Cytidine) (EC 2.7.1.48), encoded by ERR1022358.contigs.RAST.CDS.2867. MetaNetX MNXR73843.
- Cytidine + dTTP → CMP + dTDP + proton in the cytosol. cytidine kinase (dTTP:Cytidine) (EC 2.7.1.48), encoded by ERR1022358.contigs.RAST.CDS.2867. MetaNetX MNXR73844.
- GTP + Uridine → GDP + proton + UMP in the cytosol. uridine kinase (GTP:Uridine) (EC 2.7.1.48), encoded by ERR1022358.contigs.RAST.CDS.2867 or ERR1022358.contigs.RAST.CDS.678. KEGG R00968; MetaNetX MNXR105163.
- ITP(3-) + Uridine → proton + IDP(3-) + UMP in the cytosol. uridine kinase (ITP:Uridine) (EC 2.7.1.48), encoded by ERR1022358.contigs.RAST.CDS.2867 or ERR1022358.contigs.RAST.CDS.678. KEGG R00970; MetaNetX MNXR105164.
- Uridine + UTP → proton + UDP + UMP in the cytosol. uridine kinase (UTP:Uridine) (EC 2.7.1.48), encoded by ERR1022358.contigs.RAST.CDS.2867. MetaNetX MNXR73712.
- dCTP + Uridine → dCDP + proton + UMP in the cytosol. uridine kinase (dCTP:Uridine) (EC 2.7.1.48), encoded by ERR1022358.contigs.RAST.CDS.2867. MetaNetX MNXR73895.
- dUTP + Uridine → dUDP + proton + UMP in the cytosol. uridine kinase (dUTP:Uridine) (EC 2.7.1.48), encoded by ERR1022358.contigs.RAST.CDS.2867. MetaNetX MNXR73896.
- dATP + Uridine → dADP + proton + UMP in the cytosol. uridine kinase (dATP:Uridine) (EC 2.7.1.48), encoded by ERR1022358.contigs.RAST.CDS.2867. MetaNetX MNXR59266.
- dGTP + Uridine → dGDP + proton + UMP in the cytosol. uridine kinase (dGTP:Uridine) (EC 2.7.1.48), encoded by ERR1022358.contigs.RAST.CDS.2867. MetaNetX MNXR73814.
- dTTP + Uridine → dTDP + proton + UMP in the cytosol. uridine kinase (dTTP:Uridine) (EC 2.7.1.48), encoded by ERR1022358.contigs.RAST.CDS.2867. MetaNetX MNXR73845.
- alpha-D-Ribose 5-phosphate + uracil ⇌ Water + Pseudouridine 5-phosphate in the cytosol. yUMP synthetase (EC 4.2.1.70), encoded by (ERR1022358.contigs.RAST.CDS.2443 and ERR1022358.contigs.RAST.CDS.1904) or (ERR1022358.contigs.RAST.CDS.576 and ERR1022358.contigs.RAST.CDS.999 and unknown genes and ERR1022358.contigs.RAST.CDS.403 and unknown gene). MetaNetX MNXR70083.

Genes: ERR1022358.contigs.RAST.CDS.2047, ERR1022358.contigs.RAST.CDS.2046, ERR1022358.contigs.RAST.CDS.2935, ERR1022358.contigs.RAST.CDS.1678, ERR1022358.contigs.RAST.CDS.2936, ERR1022358.contigs.RAST.CDS.2032, ERR1022358.contigs.RAST.CDS.2075, ERR1022358.contigs.RAST.CDS.2076, ERR1022358.contigs.RAST.CDS.2358, ERR1022358.contigs.RAST.CDS.2258, ERR1022358.contigs.RAST.CDS.4450, ERR1022358.contigs.RAST.CDS.2867, ERR1022358.contigs.RAST.CDS.678, ERR1022358.contigs.RAST.CDS.2443, ERR1022358.contigs.RAST.CDS.1904, ERR1022358.contigs.RAST.CDS.576, ERR1022358.contigs.RAST.CDS.999, ERR1022358.contigs.RAST.CDS.403

Subsystem: Pyrimidine synthesis